Carotenoid biosynthesis in Methylotenera mobilis JLW8
Subsystem of KBase model GCF_000023705.1, a genome-scale metabolic model of Methylotenera mobilis JLW8. It holds 3 reactions and 2 genes.
The model file names no subsystems; reactions are grouped by the subsystem or pathway that their identifiers have in BiGG, VMH, KEGG or MetaCyc, so a group may be only a fragment of its pathway.

1. Geranylgeranyl-diphosphate:geranylgeranyl-diphosphate geranylgeranyltransferase (rxn01489_c0), EC 2.5.1.32, 2.5.1.99
   2 Geranylgeranyl diphosphate => PPi + H+ + Prephytoene diphosphate  (cytosol)
   Genes: MMOL_RS05970 and MMOL_RS05965
   KEGG R02065

2. prephytoene diphosphate:geranylgeranyl-diphosphate geranylgeranyltransferase (rxn02945_c0), EC 2.5.1.32
   Prephytoene diphosphate => PPi + H+ + 15-cis-Phytoene  (cytosol)
   Genes: MMOL_RS05970 and MMOL_RS05965
   KEGG R04218

3. prephytoene diphosphate:geranylgeranyl-diphosphate geranylgeranyltransferase (rxn05031_c0), EC 2.5.1.32
   Prephytoene diphosphate => PPi + H+ + Phytoene  (cytosol)
   Genes: MMOL_RS05970 and MMOL_RS05965
   KEGG R07270